Peptidoglycan biosynthesis in Latilactobacillus curvatus
Subsystem of Latilactobacillus_curvatus_ELA204033__testmultiplegenomes.RAST.fbamodel (TheMEMOLab/SalmonMicrobialGenomeAtlas_SMGA), a genome-scale metabolic model of Latilactobacillus curvatus. It holds 8 reactions and 6 genes.
The model file names no subsystems; reactions are grouped by the subsystem or pathway that their identifiers have in BiGG, VMH, KEGG or MetaCyc, so a group may be only a fragment of its pathway.

1. UDP N acetylmuramoyl L alanyl D glutamate L lysine gamma ligase ADP forming (rxn02009_c0), EC 6.3.2.7
   ATP + L-Lysine + UDP-N-acetylmuramoyl-L-alanyl-D-glutamate -> ADP + Phosphate + H+ + UDP-N-acetylmuramoyl-L-alanyl-D-glutamyl-L-lysine  (cytosol_0)
   Genes: Latilactobacillus_curvatus_ELA204033__testmultiplegenomes.RAST.CDS.1086

2. UDP-N-acetylmuramoyl-L-alanyl-D-glutamyl-L-lysine:alanyl-D-alanine (rxn03141_c0), EC 6.3.2.10
   ATP + Ala-Ala + UDP-N-acetylmuramoyl-L-alanyl-gamma-D-glutamyl-L-lysine -> ADP + Phosphate + H+ + UDPMurAc(oyl-L-Ala-D-gamma-Glu-L-Lys-D-Ala-D-Ala)  (cytosol_0)
   Genes: Latilactobacillus_curvatus_ELA204033__testmultiplegenomes.RAST.CDS.1413

3. UDPMurAcoyl L Ala D gamma Glu L Lys D Ala D Ala undecaprenyl phosphate phospho N acetylmuramoyl pentapeptide transferase (rxn03903_c0), EC 2.7.8.13
   Undecaprenylphosphate + UDPMurAc(oyl-L-Ala-D-gamma-Glu-L-Lys-D-Ala-D-Ala) <-> UMP + MurAc(oyl-L-Ala-D-gamma-Glu-L-Lys-D-Ala-D-Ala)-diphospho- undecaprenol  (cytosol_0)
   Genes: Latilactobacillus_curvatus_ELA204033__testmultiplegenomes.RAST.CDS.1542

4. UDP N acetylmuramoyl L alanyl gamma D glutamyl meso 2 6 diaminopimeloyl D alanyl D alanine undecaprenyl phosphate phospho N acetylmuramoyl pentapeptide transferase (rxn03904_c0), EC 2.7.8.13
   Undecaprenylphosphate + UDP-N-acetylmuramoyl-L-alanyl-D-glutamyl-6-carboxy-L-lysyl-D-alanyl- D-alanine <-> UMP + Undecaprenyl-diphospho-N-acetylmuramoyl-L-alanyl-D-glutamyl-meso-2-6-diaminopimeloyl-D-alanyl-D-alanine  (cytosol_0)
   Genes: Latilactobacillus_curvatus_ELA204033__testmultiplegenomes.RAST.CDS.1542

5. UDP N acetyl D glucosamine undecaprenyl diphospho N acetylmuramoyl L alanyl gamma D glutamyl meso 2 6 diaminopimeloyl D alanyl D alanine 4 beta N acetylglucosaminlytransferase (rxn03408_c0), EC 2.4.1.227
   UDP-N-acetylglucosamine + Undecaprenyl-diphospho-N-acetylmuramoyl-L-alanyl-D-glutamyl-meso-2-6-diaminopimeloyl-D-alanyl-D-alanine <-> UDP + Undecaprenyl-diphospho-N-acetylmuramoyl--N-acetylglucosamine-L-ala-D-glu-meso-2-6-diaminopimeloyl-D-ala-D-ala  (cytosol_0)
   Genes: Latilactobacillus_curvatus_ELA204033__testmultiplegenomes.RAST.CDS.1540

6. UDP N acetyl D glucosamine N acetyl alpha D muramyloyl L Ala gamma D Glu L Lys D Ala D Ala diphosphoundecaprenol 4 beta N acetylglucosaminlytransferase (rxn03933_c0), EC 2.4.1.227
   UDP-N-acetylglucosamine + MurAc(oyl-L-Ala-D-gamma-Glu-L-Lys-D-Ala-D-Ala)-diphospho- undecaprenol <-> UDP + Undecaprenyl-diphospho-N-acetylmuramoyl-(N-acetylglucosamine)-L-alanyl-gamma-D-glutamyl-L-lysyl-D-alanyl-D-alanine  (cytosol_0)
   Genes: Latilactobacillus_curvatus_ELA204033__testmultiplegenomes.RAST.CDS.1540

7. Undecaprenyl diphospho N acetylmuramoyl N acetylglucosamine L alanyl gamma D glutamyl L lysyl D alanyl D alanine ammonia ligase ADP forming (rxn03407_c0), EC 6.3.5.-
   ATP + NH3 + Undecaprenyl-diphospho-N-acetylmuramoyl-(N-acetylglucosamine)-L-alanyl-gamma-D-glutamyl-L-lysyl-D-alanyl-D-alanine -> ADP + Phosphate + H+ + Undecaprenyl-diphospho-N-acetylmuramoyl-(N-acetylglucosamine)-L-alanyl-D-isoglutaminyl-L-lysyl-D-alanyl-D-alanine  (cytosol_0)
   Genes: Latilactobacillus_curvatus_ELA204033__testmultiplegenomes.RAST.CDS.1312

8. Undecaprenyl-diphosphate phosphohydrolase (rxn03901_c0), EC 3.6.1.27
   H2O + Bactoprenyl diphosphate -> Phosphate + 2 H+ + Undecaprenylphosphate  (cytosol_0)
   Genes: Latilactobacillus_curvatus_ELA204033__testmultiplegenomes.RAST.CDS.100